One subsystem of AGORA2 Enterococcus faecium UAA951, a genome-scale metabolic model of Enterococcus faecium UAA951, version 2.01: 5 reactions and 5 genes.

1. glutamate racemase, EC 5.1.1.3
   D-Glutamate ⇌ L-glutamate  (cytosol)
   Genes: 1158543.3.1253.peg

2. L-Alanine Transaminase, EC 2.6.1.2
   2-Oxoglutarate + L-alanine ⇌ L-glutamate + Pyruvate  (cytosol)
   Genes: 1158543.3.1137.peg

3. Glutamine Synthetase, EC 6.3.1.2
   ATP + L-glutamate + Ammonium → ADP + L-glutamine + proton + hydrogenphosphate  (cytosol)
   Genes: 1158543.3.2464_18.peg

4. glutaminase, EC 1.4.1.13, 1.4.7.1, 3.5.1.2, 3.5.1.38, 4.3.3.6, 6.3.4.2, 6.3.5.2, 6.3.5.4, 6.3.5.5
   L-glutamine + Water → L-glutamate + Ammonium  (cytosol)
   Genes: 1158543.3.1429.peg

5. glutamate dehydrogenase (NADP), EC 1.4.1.4
   L-glutamate + Water + Nicotinamide adenine dinucleotide phosphate ⇌ 2-Oxoglutarate + proton + Nicotinamide adenine dinucleotide phosphate - reduced + Ammonium  (cytosol)
   Genes: 1158543.3.1696_8.peg

Subsystem: Glutamate metabolism